# De Novo Triacylglycerol Biosynthesis TG(i-21:0/i-21:0/a-13:0) (SMP0111470, PW112513)

Organism: Bos taurus
Category: Metabolic

## Summary
A triglyceride (TG, triacylglycerol, TAG, or triacylglyceride) is an ester derived from glycerol and three fatty acids. Triglycerides are the main constituents of body fat in humans and other animals, as well as vegetable fat. They are also present in the blood to enable the bidirectional transference of adipose fat and blood glucose from the liver, and are a major component of human skin oils (Wikipedia). De novo biosynthesis of triglycerides is also known as the phosphatidic acid pathway, and it is mainly associated with the liver and adipose tissue. All membrane-localized enzymes are coloured dark green in the image. First, dihydroxyacetone phosphate (or glycerone phosphate) from glycolysis is used by the cytosolic enzyme glycerol-3-phosphate dehydrogenase [NAD(+)] to synthesize sn-glycerol 3-phosphate. Second, the mitochondrial outer membrane enzyme glycerol-3-phosphate acyltransferase esterifies an acyl-group to the sn-1 position of sn-glycerol 3-phosphate to form 1-acyl-sn-glycerol 3-phosphate (lysophosphatidic acid or LPA). The next three steps are localized to the endoplasmic reticulum membrane. The enzyme 1-acyl-sn-glycerol-3-phosphate acyltransferase converts LPA into phosphatidic acid (1,2-diacyl-sn-glycerol 3-phosphate) by esterifying an acyl-group to the sn-2 position of the glycerol backbone. Next, magnesium-dependent phosphatidate phosphatase catalyzes the conversion of phosphatidic acid into diacylglycerol. Last, the enzyme diacylglycerol O-acyltransferase synthesizes triacylglycerol from diacylglycerol and a fatty acyl-CoA.

## Proteins
Glycerol-3-phosphate dehydrogenase [NAD(+)], cytoplasmic (GPD1, Q5EA88); Dihydroxyacetone phosphate acyltransferase (GNPAT, A4IF87); Lipin 1 (LPIN1, E1BPE8); Diacylglycerol O-acyltransferase 1 (DGAT1, Q8MK44); 1-acyl-sn-glycerol-3-phosphate acyltransferase alpha (AGPAT1, Q95JH2)

## Metabolites
Anteisotridecanoyl-CoA; Coenzyme A; DG(i-21:0/i-21:0/0:0); Dihydroxyacetone phosphate; Glycerol 3-phosphate; Hydrogen Ion; Isoheneicosanoyl-CoA; LPA(i-21:0/0:0); NAD; NADH; PA(i-21:0/i-21:0); Phosphate; TG(i-21:0/i-21:0/a-13:0); Water

## Steps
1. NADH + Dihydroxyacetone phosphate + Hydrogen Ion => NAD + Glycerol 3-phosphate; enzyme: Glycerol-3-phosphate dehydrogenase [NAD(+)], cytoplasmic (GPD1)
2. Isoheneicosanoyl-CoA + Glycerol 3-phosphate => Coenzyme A + LPA(i-21:0/0:0); enzyme: Dihydroxyacetone phosphate acyltransferase (GNPAT)
3. Transport: LPA(i-21:0/0:0) [Mitochondrial Outer Membrane] => LPA(i-21:0/0:0) [Endoplasmic Reticulum Membrane]
4. Isoheneicosanoyl-CoA + LPA(i-21:0/0:0) => Coenzyme A + PA(i-21:0/i-21:0); enzyme: 1-acyl-sn-glycerol-3-phosphate acyltransferase alpha (AGPAT1)
5. Water + PA(i-21:0/i-21:0) => DG(i-21:0/i-21:0/0:0) + Phosphate; enzyme: Lipin 1 (LPIN1)
6. Anteisotridecanoyl-CoA + DG(i-21:0/i-21:0/0:0) => Coenzyme A + TG(i-21:0/i-21:0/a-13:0); enzyme: Diacylglycerol O-acyltransferase 1 (DGAT1)

## Linked pathways
Glycolysis via Dihydroxyacetone phosphate